D-Glutamine and D-glutamate metabolism in Thermus thermophilus (strain HB27 / ATCC BAA-163 / DSM 7039)
Subsystem of Path2Models BMID000000140556, a genome-scale metabolic model of Thermus thermophilus (strain HB27 / ATCC BAA-163 / DSM 7039). It holds 6 reactions and 18 genes.
The model assigns no subsystems; reactions are grouped by the KEGG pathway of their KEGG reaction, so a group may be only a fragment of its pathway. Arrows are two-way because the pipeline did not curate directions.

reaction | equation | compartment | EC | gene rule | PMID
MNXR5205_i: UDP-N-acetylmuramoyl-L-alanine:D-glutamate ligase(ADP-forming) | H(+) + ADP + phosphate + UDP-N-acetylmuramoyl-L-alanyl-D-glutamate(4-) ⇌ UDP-N-acetylmuramoyl-L-alaninate(3-) + ATP + D-glutamate | intracellular | 6.3.2.9 | TTC0717 or MetaCyc_GCAT_731_MONOMER | -
MNXR31606_i: glutamate racemase | L-glutamate ⇌ D-glutamate | intracellular | 5.1.1.3 | TTC1280 or MetaCyc_GCAT_1295_MONOMER | -
MNXR55986_i: UDP-N-acetylmuramate:L-alanine ligase (ADP-forming) | H(+) + UDP-N-acetylmuramoyl-L-alaninate(3-) + ADP + phosphate ⇌ ATP + L-alanine zwitterion + UDP-N-acetyl-alpha-D-muramate | intracellular | 6.3.2.8 | TTC0720 or MetaCyc_GCAT_734_MONOMER | -
MNXR32746_i: L-Glutamine amidohydrolase | H2O + L-glutamine zwitterion ⇌ NH4(+) + L-glutamate | intracellular | 1.4.1.13, 1.4.7.1, 3.5.1.2, 3.5.1.38, 4.3.3.6, 6.3.5.4, 6.3.5.5 | TTC0965 or MetaCyc_GCAT_361_MONOMER or MetaCyc_GCAT_251_MONOMER or MetaCyc_GCAT_291_MONOMER or MetaCyc_GCAT_1117_MONOMER or MetaCyc_GCAT_1739_MONOMER | -
MNXR32818_i: L-glutamate:NAD+ oxidoreductase (deaminating) | H2O + NAD(+) + L-glutamate ⇌ H(+) + NADH(2-) + NH4(+) + 2-oxoglutarate | intracellular | 1.4.1.2, 1.4.1.3, 1.4.1.4 | TTC1211 or TTC1212 or TTC1104 or TTC1960 | -
MNXR33333_i: L-Glutamate:NADP+ oxidoreductase (deaminating) | H2O + NADP(+) + L-glutamate ⇌ H(+) + NH4(+) + 2-oxoglutarate + NADPH | intracellular | 1.4.1.13, 1.4.1.2, 1.4.1.3, 1.4.1.4 | TTC1211 or TTC1212 or TTC1104 or TTC1960 or MetaCyc_GCAT_1226_MONOMER or MetaCyc_GCAT_1227_MONOMER or MetaCyc_GCAT_1117_MONOMER | -

Genes: TTC1211, TTC1212, TTC1104, TTC1960, MetaCyc_GCAT_1226_MONOMER, MetaCyc_GCAT_1227_MONOMER, MetaCyc_GCAT_1117_MONOMER, TTC0720, MetaCyc_GCAT_734_MONOMER, TTC0717, MetaCyc_GCAT_731_MONOMER, TTC1280, MetaCyc_GCAT_1295_MONOMER, TTC0965, MetaCyc_GCAT_361_MONOMER, MetaCyc_GCAT_251_MONOMER, MetaCyc_GCAT_291_MONOMER, MetaCyc_GCAT_1739_MONOMER